A KEGG organism pathway
Organism: Alteromonas mediterranea MED64 (Prokaryotes > Bacteria > other Gammaproteobacteria > Alteromonas)
The steps and any description are KEGG's general ones. This genome's genes are matched to them by orthology.

[Reactions]
1,2-Dichloroethane => 2-Chloroethanol. 1,2-Dichloroethane + H2O <=> 2-Chloroethanol + Hydrochloric acid (R05284, EC 3.8.1.5). Catalysed by haloalkane dehalogenase: I533_08400.
2-Chloroethanol => Chloroacetaldehyde. 2-Chloroethanol + 2 Ferricytochrome c <=> Chloroacetaldehyde + 2 Ferrocytochrome c + 2 H+ (R05285, EC 1.1.2.8). Catalysed by alcohol dehydrogenase (cytochrome c): I533_15455.
Chloroacetaldehyde => Chloroacetic acid. Chloroacetaldehyde + NAD+ + H2O <=> Chloroacetic acid + NADH + H+ (R05286, EC 1.2.1.3). Catalysed by aldehyde dehydrogenase (NAD+): I533_02610.
Chloroacetic acid => Glycolate. Chloroacetic acid + H2O <=> Glycolate + Hydrochloric acid (R05287, EC 3.8.1.2). Catalysed by 2-haloacid dehalogenase: I533_01795, I533_08270.
trans-1,3-Dichloropropene => trans-3-Chloro-2-propene-1-ol. trans-1,3-Dichloropropene + H2O <=> trans-3-Chloro-2-propene-1-ol + Hydrochloric acid (R05367, EC 3.8.1.5). Catalysed by haloalkane dehalogenase: I533_08400.
trans-3-Chloro-2-propene-1-ol => trans-3-Chloroallyl aldehyde. trans-3-Chloro-2-propene-1-ol + NAD+ <=> trans-3-Chloroallyl aldehyde + NADH + H+ (R05233, EC 1.1.1.1). Catalysed by S-(hydroxymethyl)glutathione dehydrogenase / alcohol dehydrogenase: I533_14555.
trans-3-Chloroallyl aldehyde => trans-3-Chloroacrylic acid. trans-3-Chloroallyl aldehyde + H2O <=> trans-3-Chloroacrylic acid + 2 H+ (R05237, EC 1.2.1.3). Catalysed by aldehyde dehydrogenase (NAD+): I533_02610.
cis-1,3-Dichloropropene => cis-3-Chloro-2-propene-1-ol. cis-1,3-Dichloropropene + H2O <=> cis-3-Chloro-2-propene-1-ol + Hydrochloric acid (R05368, EC 3.8.1.5). Catalysed by haloalkane dehalogenase: I533_08400.
cis-3-Chloro-2-propene-1-ol => cis-3-Chloroallyl aldehyde. cis-3-Chloro-2-propene-1-ol + NAD+ <=> cis-3-Chloroallyl aldehyde + NADH + H+ (R05234, EC 1.1.1.1). Catalysed by S-(hydroxymethyl)glutathione dehydrogenase / alcohol dehydrogenase: I533_14555.
cis-3-Chloroallyl aldehyde => cis-3-Chloroacrylic acid. cis-3-Chloroallyl aldehyde + H2O <=> cis-3-Chloroacrylic acid + 2 H+ (R05238, EC 1.2.1.3). Catalysed by aldehyde dehydrogenase (NAD+): I533_02610.

The pathway described above: Chloroalkane and chloroalkene degradation - Alteromonas mediterranea MED64
KEGG pathway amag00625
Class: Metabolism > Xenobiotics biodegradation and metabolism
